SRR9205693.asm1 (Gibbons-Lab/2021_microbiome_course_data): Amino acid metabolism: Valine, Leucine and Isoleucine biosynthesis
Organism: an organism or community that the file does not name
3 reactions and 2 genes.
The model file names no subsystems; reactions are grouped by the subsystem or pathway that their identifiers have in BiGG, VMH, KEGG or MetaCyc, so a group may be only a fragment of its pathway.

1. Acetolactate synthase (step 2) (ACLSb)
   2-(alpha-Hydroxyethyl)thiamine diphosphate + Pyruvate → (S)-2-Acetolactate + Thiamine diphosphate  (cytosol)
   Genes: k141_60_30

2. Ketol-acid reductoisomerase (KARI_1)
   (S)-2-Aceto-2-hydroxybutanoate → (R)-3-Hydroxy-3-methyl-2-oxopentanoate  (cytosol)
   Genes: k141_60_28

3. Ketol-acid reductoisomerase, (R)-2,3-Dihydroxy-3-methylpentanoate forming (KARI_23dhmp_1)
   (R)-3-Hydroxy-3-methyl-2-oxopentanoate + H+ + NADPH → (R)-2,3-Dihydroxy-3-methylpentanoate + NADP+  (cytosol)
   Genes: k141_60_28